AGORA2 Salmonella enterica subsp enterica serovar Javiana str GA MM04042433: ROS detoxification
Organism: Salmonella enterica subsp enterica serovar Javiana str GA MM04042433
3 reactions and 9 genes.

1. Superoxide Dismutase (SPODM), EC 1.15.1.1
   2 proton + 2 superoxide -> Hydrogen peroxide + O2  (cytosol)
   Genes: SEEJ0720_RS44410 or (WP_000007294.1 or SEEJ0720_RS33780) or SEEJ0720_RS33740 or WP_000122632.1
   KEGG R00275; MetaNetX MNXR104498

2. hydrogen peroxide reductase (thioredoxin) (THIORDXi), EC 1.11.1.7
   Hydrogen peroxide + Reduced thioredoxin -> 2 Water + Oxidized thioredoxin  (cytosol)
   Genes: SEEJ0720_RS37235
   MetaNetX MNXR84323

3. Hydrogen-Peroxide:Hydrogen-Peroxide Oxidoreductase Ec:1.11.1.6 (r0010)
   2 Hydrogen peroxide -> 2 Water + O2  (cytosol)
   Genes: (WP_000019114.1 or SEEJ0720_RS44660 or SEEJ0720_RS33055) or (SEEJ0720_RS33055 or WP_000019114.1 or SEEJ0720_RS44660)
   MetaNetX MNXR1045